# Cardiolipin Biosynthesis CL(16:0/20:1(11Z)/20:1(11Z)/20:1(13Z)) (SMP0081212, PW082228)

Organism: Arabidopsis thaliana
Category: Metabolite Pathway / Metabolic

## Reactions
1. NADH + Dihydroxyacetone phosphate + Hydrogen Ion => NAD + Glycerol 3-phosphate; catalysed by Glycerol-3-phosphate dehydrogenase [NAD(+)], chloroplastic (DHAPRD)
2. Palmityl-CoA + Glycerol 3-phosphate => Coenzyme A + LPA(16:0/0:0); catalysed by glycerol-3-phosphate acyltransferase 1 (GPAT1)
3. Gondoyl-CoA + LPA(16:0/0:0) => Coenzyme A + PA(16:0/20:1(11Z)); catalysed by 1-acyl-sn-glycerol-3-phosphate acyltransferase 3 (LPAT3)
4. Transport: PA(16:0/20:1(11Z)) [Mitochondrial Outer Membrane] => PA(16:0/20:1(11Z)) [Mitochondrial Inner Membrane]
5. Cytidine triphosphate + PA(16:0/20:1(11Z)) => CDP-DG(16:0/20:1(11Z)) + Pyrophosphate; catalysed by Phosphatidate cytidylyltransferase 1 (CDS1); EC 2.7.7.41
6. CDP-DG(16:0/20:1(11Z)) + Glycerol 3-phosphate => Cytidine monophosphate + PGP(16:0/20:1(11Z)); catalysed by CDP-diacylglycerol--glycerol-3-phosphate 3-phosphatidyltransferase 1, chloroplastic (PGP1); EC 2.7.8.5
7. PGP(16:0/20:1(11Z)) + Water => PG(16:0/20:1(11Z)) + Phosphate; catalysed by Putative dual specificity protein phosphatase DSP8 (AT2G35680)
8. PG(16:0/20:1(11Z)) + CDP-DG(20:1(11Z)/20:1(13Z)) => Cytidine monophosphate + CL(16:0/20:1(11Z)/20:1(11Z)/20:1(13Z)); catalysed by Cardiolipin synthase (CMP-forming), mitochondrial (CLS)

## Linked pathways
Glycolysis via Dihydroxyacetone phosphate

## Proteins
Cardiolipin synthase (CMP-forming), mitochondrial (CLS, Q93YW7); Phosphatidate cytidylyltransferase 1 (CDS1, O04928); 1-acyl-sn-glycerol-3-phosphate acyltransferase 3 (LPAT3, Q9SYC8); Putative dual specificity protein phosphatase DSP8 (AT2G35680, Q9ZQP1); glycerol-3-phosphate acyltransferase 1 (GPAT1, Q9SHJ5); CDP-diacylglycerol--glycerol-3-phosphate 3-phosphatidyltransferase 1, chloroplastic (PGP1, O80952); Glycerol-3-phosphate dehydrogenase [NAD(+)] 1, chloroplastic (DHAPRD, Q9SCX9)

## Metabolites
CDP-DG(16:0/20:1(11Z)); CDP-DG(20:1(11Z)/20:1(13Z)); CL(16:0/20:1(11Z)/20:1(11Z)/20:1(13Z)); Coenzyme A; Cytidine monophosphate; Cytidine triphosphate; Dihydroxyacetone phosphate; Glycerol 3-phosphate; Gondoyl-CoA; Hydrogen Ion; LPA(16:0/0:0); NAD; NADH; PA(16:0/20:1(11Z)); PG(16:0/20:1(11Z)); PGP(16:0/20:1(11Z)); Palmityl-CoA; Phosphate; Pyrophosphate; Water

## Summary
Cardiolipin (CL) is an important component of the inner mitochondrial membrane, and it is essential for the optimal function of numerous enzymes that are involved in mitochondrial energy metabolism (Wikipedia). Cardiolipin biosynthesis occurs mainly in the mitochondria. All membrane-localized enzymes are coloured dark green in the image. First, dihydroxyacetone phosphate (or glycerone phosphate) from glycolysis is used by the chloroplastic enzyme glycerol-3-phosphate dehydrogenase [NAD(+)] to synthesize sn-glycerol 3-phosphate. Second, the mitochondrial enzyme glycerol-3-phosphate acyltransferase esterifies an acyl-group to the sn-1 position of sn-glycerol 3-phosphate to form 1-acyl-sn-glycerol 3-phosphate (lysophosphatidic acid or LPA). Third, the enzyme 1-acyl-sn-glycerol-3-phosphate acyltransferase converts LPA into phosphatidic acid (PA or 1,2-diacyl-sn-glycerol 3-phosphate) by esterifying an acyl-group to the sn-2 position of the glycerol backbone. PA is then transferred to the inner mitochondrial membrane to continue cardiolipin synthesis. Fourth, magnesium-dependent phosphatidate cytidylyltransferase catalyzes the conversion of PA into CDP-diacylglycerol. Fifth, CDP-diacylglycerol--glycerol-3-phosphate 3-phosphatidyltransferase synthesizes phosphatidylglycerophosphate (PGP). Sixth, phosphatidylglycerophosphatase and protein-tyrosine phosphatase dephosphorylates PGP to form phosphatidylglycerol (PG). Last, cardiolipin synthase catalyzes the synthesis of cardiolipin by transferring a phosphatidyl group from a second CDP-diacylglycerol to PG. It requires a divalent metal cation cofactor.

## References
PMID 22409430, PMID 22303259, PMID 9628582, PMID 27862469, PMID 14593172, PMID 12897259, PMID 11130712, PMID 14993207, PMID 9085581, PMID 12068104, PMID 10617197